One subsystem of Path2Models BMID000000141252, a genome-scale metabolic model of Clostridium novyi (strain NT): 2 reactions and 3 genes.
The model assigns no subsystems; reactions are grouped by the KEGG pathway of their KEGG reaction, so a group may be only a fragment of its pathway. Arrows are two-way because the pipeline did not curate directions.

1. R05351, EC 1.1.1.-
   H(+) + NADH(2-) + acetyl-CoA(4-) <-> CoA + oxirane + NAD(+)  (intracellular)
   Genes: NT01CX_RS09970 or NT01CX_RS03345
   KEGG R05351

2. Chloroacetaldehyde:NAD+ oxidoreductase, EC 1.2.1.-, 1.2.1.3
   2 H(+) + NADH(2-) + chloroacetate <-> chloroacetaldehyde + H2O + NAD(+)  (intracellular)
   Genes: MetaCyc_GH98_2052_MONOMER
   KEGG R05286

Genes: NT01CX_RS09970, NT01CX_RS03345, MetaCyc_GH98_2052_MONOMER

Subsystem: Chloroalkane and chloroalkene degradation